AGORA2 Haemophilus influenzae F3031: Valine, leucine, and isoleucine metabolism
Organism: Haemophilus influenzae F3031
23 reactions and 15 genes.
Reactions are grouped by the subsystem they have in other AGORA2 strains.

1. dihydroxy-acid dehydratase (2,3-dihydroxy-3-methylbutanoate) (DHAD1), EC 4.2.1.9
   (R)-2,3-Dihydroxy-3-methylbutanoate -> 3-methyl-2-oxobutanoate + H2O  (cytoplasm)
   Genes: 866630.3.1534.peg

2. 3-methyl-2-oxobutanoate synthase (3MOBS), EC 2.3.3.13, 4.1.3.12
   3-Carboxy-3-hydroxy-4-methylpentanoate + CoA + H+ <-> 3-methyl-2-oxobutanoate + Acetyl-CoA + H2O  (cytoplasm)
   Genes: 866630.3.1242.peg

3. Valine Transaminase (VALTA), EC 2.6.1.42, 2.6.1.6
   2-Oxoglutarate + L-valine <-> 3-methyl-2-oxobutanoate + L-glutamate  (cytoplasm)
   Genes: 866630.3.1054_18.peg

4. Isoleucine Transaminase (ILETA), EC 2.6.1.42
   2-Oxoglutarate + L-isoleucine <-> 3-methyl-2-oxopentanoate + L-glutamate  (cytoplasm)
   Genes: 866630.3.1054_18.peg

5. 2-oxoisovalerate dehydrogenase (acylating; 3-methyl-2-oxopentanoate) (OIVD3), EC 1.2.1.25
   3-methyl-2-oxopentanoate + CoA + NAD+ -> 2-methylbutanoyl-CoA(4-) + CO2 + NADH  (cytoplasm)

6. Leucine Transaminase (LEUTA), EC 2.6.1.42, 2.6.1.6, 2.6.1.67
   2-Oxoglutarate + L-leucine <-> 4-methyl-2-oxopentanoate + L-glutamate  (cytoplasm)
   Genes: 866630.3.1054_18.peg

7. 2-oxoisovalerate dehydrogenase (acylating; 4-methyl-2-oxopentaoate) (OIVD1r), EC 1.2.1.25
   4-methyl-2-oxopentanoate + CoA + NAD+ <-> CO2 + Isovaleryl-CoA + NADH  (cytoplasm)

8. (2R,3S)-3-methylmalate:NAD+ oxidoreductase (IPMD2)
   D-erythro-3-Methylmalate + NAD+ -> 2-Oxobutanoate + CO2 + NADH  (cytoplasm)
   Genes: 866630.3.1241.peg

9. (S)-2-Aceto-2-hydroxybutanoate pyruvate-lyase (carboxylating) (ACHBPL), EC 2.2.1.6
   2-Oxobutanoate + Hydroxy ethyl Thiamin diphosphate <-> (S)-2-Aceto-2-hydroxybutanoate + Thiamine diphosphate  (cytoplasm)
   Genes: 866630.3.1535_6.peg or 866630.3.961_7.peg or 866630.3.962_6.peg

10. (S)-2-Aceto-2-hydroxybutanoate isomerase (2AHBUTI), EC 1.1.1.86, 5.4.99.3
   (S)-2-Aceto-2-hydroxybutanoate <-> (R)-3-Hydroxy-3-methyl-2-oxopentanoate  (cytoplasm)
   Genes: HIBPF_RS08215

11. (R)-2,3-Dihydroxy-3-methylpentanoate:NADP+ oxidoreductase (23DHMPO), EC 1.1.1.86
   (R)-2,3-Dihydroxy-3-methylpentanoate + NADP+ <-> (R)-3-Hydroxy-3-methyl-2-oxopentanoate + H+ + NADPH  (cytoplasm)
   Genes: HIBPF_RS08215

12. ketol-acid reductoisomerase (2-Acetolactate) (KARA2), EC 1.1.1.86
   (S)-2-Aceto-2-hydroxybutanoate + H+ + NADPH <-> (R)-2,3-Dihydroxy-3-methylpentanoate + NADP+  (cytoplasm)
   Genes: 866630.3.1666.peg

13. Dihydroxy-acid dehydratase (2,3-dihydroxy-3-methylpentanoate) (DHAD2), EC 4.2.1.9
   (R)-2,3-Dihydroxy-3-methylpentanoate -> 3-methyl-2-oxopentanoate + H2O  (cytoplasm)
   Genes: 866630.3.1534.peg

14. pyruvatethiamin diphosphate acetaldehydetransferase (ACLS_a), EC 2.2.1.6
   H+ + Pyruvate + Thiamine diphosphate -> CO2 + Hydroxy ethyl Thiamin diphosphate  (cytoplasm)
   Genes: ((HIBPF_RS04760 or HIBPF_RS07495) and HIBPF_RS04755) or HIBPF_RS02895

15. 2-Acetolactate pyruvate-lyase (carboxylating) (ACLS_b), EC 2.2.1.6
   (S)-2-Acetolactate + Thiamine diphosphate <-> Hydroxy ethyl Thiamin diphosphate + Pyruvate  (cytoplasm)
   Genes: 866630.3.1535_6.peg or 866630.3.961_7.peg or 866630.3.962_6.peg

16. Lipoamide synthase (LPAMS), EC 1.2.4.1
   S-Acetyldihydrolipoamide + Thiamine diphosphate -> Hydroxy ethyl Thiamin diphosphate + lipoamide  (cytoplasm)
   Genes: HIBPF_RS02895

17. 3-isopropylmalate dehydrogenase (EC 1.1.1.85) (IPMDr)
   3-Carboxy-2-hydroxy-4-methylpentanoate + NAD+ <-> 3-Carboxy-4-methyl-2-oxopentanoate + H+ + NADH  (cytoplasm)
   Genes: 866630.3.1241.peg

18. 2-Oxo-4-methyl-3-carboxypentanoate decarboxylation (OMCDC), EC 1.1.1.85
   3-Carboxy-4-methyl-2-oxopentanoate + H+ -> 4-methyl-2-oxopentanoate + CO2  (cytoplasm)

19. 3-isopropylmalate dehydratase (IPPMIa), EC 4.2.1.33
   3-Carboxy-2-hydroxy-4-methylpentanoate <-> 2-Isopropylmaleate + H2O  (cytoplasm)
   Genes: 866630.3.1239_16.peg or 866630.3.1240_15.peg

20. 2-isopropylmalate hydratase (IPPMIb), EC 4.2.1.33
   2-Isopropylmaleate + H2O <-> 3-Carboxy-3-hydroxy-4-methylpentanoate  (cytoplasm)
   Genes: 866630.3.1239_16.peg or 866630.3.1240_15.peg

21. ketol-acid reductoisomerase (2,3-dihydroxy-3-methylbutanoate) (KARA1), EC 1.1.1.86
   (R)-2,3-Dihydroxy-3-methylbutanoate + NADP+ <-> (S)-2-Acetolactate + H+ + NADPH  (cytoplasm)
   Genes: 866630.3.1666.peg

22. (S)-2-Acetolactate isomerase (ALACI), EC 5.4.99.3, 1.1.1.86
   (S)-2-Acetolactate <-> 2-Oxo-3-hydroxyisovalerate  (cytoplasm)
   Genes: 866630.3.1666.peg

23. ketol-acid reductoisomerase (2,3-dihydroxy-3-methylbutanoate) (KARA3), EC 1.1.1.86
   (R)-2,3-Dihydroxy-3-methylbutanoate + NADP+ <-> 2-Oxo-3-hydroxyisovalerate + H+ + NADPH  (cytoplasm)
   Genes: 866630.3.1666.peg